AGORA2 Klebsiella pneumoniae ATCC 25955: Glutathione metabolism
Organism: Klebsiella pneumoniae ATCC 25955
13 reactions and 27 genes.
Reactions are grouped by the subsystem they have in other AGORA2 strains.

1. Alanyl Aminopeptidase (Cys-Gly) (AMPTASECG), EC 3.4.11.1, 3.4.11.2, 3.4.11.23, 3.4.13.-, 3.4.13.18
   L-cysteinylglycine + Water -> L-cysteine + Glycine  (cytoplasm)
   Genes: K685_RS0123060 or K685_RS0105355 or K685_RS0112685 or K685_RS0113335 or K685_RS0121715 or K685_RS0104990 or WP_002913953.1 or K685_RS0102325 or K685_RS0104990

2. Gamma-Glutamylcysteine Synthetase (GLUCYS), EC 6.3.2.2
   ATP + L-cysteine + L-glutamate -> ADP + gamma-L-Glutamyl-L-cysteine + proton + hydrogenphosphate  (cytoplasm)
   Genes: K685_RS0122140 or WP_002914353.1 or WP_004178906.1

3. Glutathione Synthetase (GTHS), EC 6.3.2.3
   ATP + gamma-L-Glutamyl-L-cysteine + Glycine -> ADP + Reduced glutathione + proton + hydrogenphosphate  (cytoplasm)
   Genes: K685_RS0110785

4. Glutathione: 15-HPETE oxidoreductase (GOR)
   15(S)-HPETE(1-) + 2 Reduced glutathione <-> Oxidized glutathione + Water + (15S)-15-Hydroxy-5,8,11-cis-13-trans-eicosatetraenoate  (cytoplasm)
   Genes: WP_004180371.1 or K685_RS0124480

5. glutathione disulfide reductase (GTHRD), EC 1.8.1.7
   2 Reduced glutathione + Nicotinamide adenine dinucleotide phosphate <-> Oxidized glutathione + proton + Nicotinamide adenine dinucleotide phosphate - reduced  (cytoplasm)
   Genes: K685_RS0114485

6. Glutathione Peroxidase (GTHP), EC 1.11.1.9
   2 Reduced glutathione + Hydrogen peroxide -> Oxidized glutathione + 2 Water  (cytoplasm)
   Genes: K685_RS0124480 or WP_004180371.1 or K685_RS0124480 or WP_004180371.1

7. Glutathione:poly(4-glutamyl-cysteinyl)glycine 4-glutamylcysteinyltransferase (PGCGGCT)
   (gamma-Glutamylcysteine)n-glycine + Reduced glutathione <-> [Glu(-Cys)]n+1-Gly + Glycine  (cytoplasm)
   Genes: WP_009484082.1 or WP_020805171.1

8. (5-L-Glutamyl)-L-Amino-Acid 5-Glutamyltransferase (Cyclizing) (r0568), EC 2.3.2.4
   gamma-L-Glutamyl-L-cysteine -> 5-oxoprolinate + L-cysteine  (cytoplasm)
   Genes: WP_002910650.1 or WP_002886724.1

9. 5-Oxoproline Amidohydrolase (ATP-Hydrolysing) (Ir) (OPAHir), EC 3.5.2.9
   5-oxoprolinate + ATP + 2 Water -> ADP + L-glutamate + proton + hydrogenphosphate  (cytoplasm)
   Genes: K685_RS0110825 or WP_002916572.1 or WP_004151024.1

10. (5-Glutamyl)-peptide:amino-acid 5-glutamyltransferase (5GLUP5T1), EC 2.3.2.2
   L-3-Cyanoalanine + L-glutamate + proton <-> gamma-Glutamyl-beta-cyanoalanine + Water  (cytoplasm)
   Genes: K685_RS0123530 or K685_RS0108075

11. (5-Glutamyl)-peptide:amino-acid 5-glutamyltransferase (5GLUP5T2), EC 2.3.2.2
   L-3-Cyanoalanine + L-glutamate + 2 proton -> gamma-Glutamyl-3-aminopropiononitrile + Carbon dioxide + Water  (cytoplasm)
   Genes: K685_RS0108075 or K685_RS0123530

12. Gamma-glutamyltransferase (GGTA), EC 2.3.2.2
   L-cysteinylglycine + L-glutamate -> Reduced glutathione + Water  (cytoplasm)
   Genes: K685_RS0123530 or K685_RS0108075

13. trypanothione:hydroperoxide oxidoreductase (TPTHOR)
   N1,N8-Bis(glutathionyl)spermidine + Hydroperoxide <-> Water + ROH + Trypanothione disulfide  (cytoplasm)
   Genes: WP_002890386.1 or WP_002913805.1 or WP_002906030.1

Genes: K685_RS0123530, K685_RS0108075, K685_RS0123060, K685_RS0105355, K685_RS0112685, K685_RS0113335, K685_RS0121715, K685_RS0104990, WP_002913953.1, K685_RS0102325, K685_RS0122140, WP_002914353.1, WP_004178906.1, WP_004180371.1, K685_RS0124480, K685_RS0114485, K685_RS0110785, K685_RS0110825, WP_002916572.1, WP_004151024.1, WP_009484082.1, WP_020805171.1, WP_002890386.1, WP_002913805.1, WP_002906030.1, WP_002910650.1, WP_002886724.1